GCA_010120595.1 (dienerlab/2026_strain_course): gamma-hexachlorocyclohexane degradation
Organism: an organism or community that the file does not name
3 reactions and 1 gene.

1. 3-oxoadipate:NAD+ oxidoreductase (rxn02141_c0), EC 1.3.1.32
   H+ + NADH + Maleylacetate → NAD + 3-Oxoadipate  (cytosol)
   Genes: CP038020_1_1807

2. 3-oxoadipate:NADP+ oxidoreductase (rxn02142_c0), EC 1.3.1.32
   H+ + NADPH + Maleylacetate → NADP + 3-Oxoadipate  (cytosol)
   Genes: CP038020_1_1807

3. maleylacetate reductase (rxn16086_c0), EC 1.3.1.32
   H+ + NADH + 5-Methylmaleylacetate → NAD + 2-Methyl-3-oxoadipate  (cytosol)
   Genes: CP038020_1_1807